Cardiolipin Biosynthesis CL(i-14:0/i-16:0/18:2(9Z,11Z)/i-19:0) (SMP0062968, PW063927)

Organism: Homo sapiens
Category: Disease

Summary
Cardiolipin (CL) is an important component of the inner mitochondrial membrane where it constitutes about 20% of the total lipid composition. It is essential for the optimal function of numerous enzymes that are involved in mitochondrial energy metabolism. (Wikipedia) Cardiolipin biosynthesis occurs mainly in the mitochondria, but there also exists an alternative synthesis route for CDP-diacylglycerol that takes place in the endoplasmic reticulum. This second route may supplement this pathway. All membrane-localized enzymes are coloured dark green in the image. First, dihydroxyacetone phosphate (or glycerone phosphate) from glycolysis is used by the cytosolic enzyme glycerol-3-phosphate dehydrogenase [NAD(+)] to synthesize sn-glycerol 3-phosphate. Second, the mitochondrial outer membrane enzyme glycerol-3-phosphate acyltransferase esterifies an acyl-group to the sn-1 position of sn-glycerol 3-phosphate to form 1-acyl-sn-glycerol 3-phosphate (lysophosphatidic acid or LPA). Third, the enzyme 1-acyl-sn-glycerol-3-phosphate acyltransferase converts LPA into phosphatidic acid (PA or 1,2-diacyl-sn-glycerol 3-phosphate) by esterifying an acyl-group to the sn-2 position of the glycerol backbone. PA is then transferred to the inner mitochondrial membrane to continue cardiolipin synthesis. Fourth, magnesium-dependent phosphatidate cytidylyltransferase catalyzes the conversion of PA into CDP-diacylglycerol. Fifth, CDP-diacylglycerol--glycerol-3-phosphate 3-phosphatidyltransferase synthesizes phosphatidylglycerophosphate (PGP). Sixth, phosphatidylglycerophosphatase and protein-tyrosine phosphatase dephosphorylates PGP to form phosphatidylglycerol (PG). Last, cardiolipin synthase catalyzes the synthesis of cardiolipin by transferring a phosphatidyl group from a second CDP-diacylglycerol to PG. It requires a divalent metal cation cofactor. Newly synthesized cardiolipins undergo remodeling, a process carried out by the enzyme tafazzin. A mutated tafazzin gene disrupts this post-synthetic remodeling and causes Barth syndrome (BTHS), an X-linked human disease (PMID: 16973164). BTHS patients seem to lack acyl specificity and consequently, many potential cardiolipin species can exist (PMID: 16226238).

Proteins
Phosphatidate cytidylyltransferase 2 (CDS2, O95674); Cardiolipin synthase (CRLS1, Q9UJA2); CDP-diacylglycerol--glycerol-3-phosphate 3-phosphatidyltransferase, mitochondrial (PGS1, Q32NB8); Glycerol-3-phosphate acyltransferase 1, mitochondrial (GPAM, Q9HCL2); Glycerol-3-phosphate dehydrogenase [NAD(+)], cytoplasmic (GPD1, P21695); Phosphatidylglycerophosphatase and protein-tyrosine phosphatase 1 (PTPMT1, Q8WUK0); 1-acyl-sn-glycerol-3-phosphate acyltransferase epsilon (AGPAT5, Q9NUQ2)

Metabolites
CDP-DG(18:2(9Z,11Z)/i-19:0); CDP-DG(i-14:0/i-16:0); CL(i-14:0/i-16:0/18:2(9Z,11Z)/i-19:0); Coenzyme A; Cytidine monophosphate; Cytidine triphosphate; Dihydroxyacetone phosphate; Glycerol 3-phosphate; Hydrogen Ion; Isohexadecanoyl-CoA; Isotetradecanoyl-CoA; LPA(i-14:0/0:0); NAD; NADH; PA(i-14:0/i-16:0); PG(i-14:0/i-16:0); PGP(i-14:0/i-16:0); Phosphate; Pyrophosphate; Water

Reactions
1. NADH + Dihydroxyacetone phosphate + Hydrogen Ion => NAD + Glycerol 3-phosphate; catalyst: Glycerol-3-phosphate dehydrogenase [NAD(+)], cytoplasmic (GPD1)
2. Isotetradecanoyl-CoA + Glycerol 3-phosphate => Coenzyme A + LPA(i-14:0/0:0); catalyst: Glycerol-3-phosphate acyltransferase 1, mitochondrial (GPAM)
3. LPA(i-14:0/0:0) + Isohexadecanoyl-CoA => Coenzyme A + PA(i-14:0/i-16:0); catalyst: 1-acyl-sn-glycerol-3-phosphate acyltransferase epsilon (AGPAT5)
4. Cytidine triphosphate + PA(i-14:0/i-16:0) => CDP-DG(i-14:0/i-16:0) + Pyrophosphate; catalyst: Phosphatidate cytidylyltransferase 2 (CDS2); EC 2.7.7.41
5. CDP-DG(i-14:0/i-16:0) + Glycerol 3-phosphate => Cytidine monophosphate + PGP(i-14:0/i-16:0); catalyst: CDP-diacylglycerol--glycerol-3-phosphate 3-phosphatidyltransferase, mitochondrial (PGS1); EC 2.7.8.5
6. Water + PGP(i-14:0/i-16:0) => PG(i-14:0/i-16:0) + Phosphate; catalyst: Phosphatidylglycerophosphatase and protein-tyrosine phosphatase 1 (PTPMT1)
7. PG(i-14:0/i-16:0) + CDP-DG(18:2(9Z,11Z)/i-19:0) => Cytidine monophosphate + CL(i-14:0/i-16:0/18:2(9Z,11Z)/i-19:0); catalyst: Cardiolipin synthase (CRLS1)

Linked pathways
Glycolysis via Dihydroxyacetone phosphate

References
PMID 16678169, PMID 21173190, PMID 22409430, PMID 18238778, PMID 16460752, PMID 24549054, PMID 7772607, PMID 14702039, PMID 17974005